Glutathione metabolism in Enterococcus casseliflavus EC20
Subsystem of KBase model GCF_000157355.2, a genome-scale metabolic model of Enterococcus casseliflavus EC20. It holds 4 reactions and 6 genes.
The model file names no subsystems; reactions are grouped by the subsystem or pathway that their identifiers have in BiGG, VMH, KEGG or MetaCyc, so a group may be only a fragment of its pathway.

- H2O + Cys-Gly <=> Glycine + L-Cysteine in the cytosol. L-cysteinylglycine dipeptidase (EC 3.4.11.1, 3.4.11.2, 3.4.11.23), encoded by (ECBG_RS04530 and ECBG_RS11530) or ECBG_RS06270 or ECBG_RS07050.
- ATP + Glycine + gamma-Glutamylcysteine => ADP + Phosphate + GSH + H+ in the cytosol. gamma-L-Glutamyl-L-cysteine:glycine ligase (ADP-forming) (EC 6.3.2.3), encoded by ECBG_RS01425.
- NADP + 2 GSH <=> NADPH + H+ + Oxidized glutathione in the cytosol. glutathione:NADP+ oxidoreductase (EC 1.6.4.2, 1.8.1.7), encoded by ECBG_RS15455.
- ATP + L-Glutamate + L-Cysteine => ADP + Phosphate + H+ + gamma-Glutamylcysteine in the cytosol. L-Glutamate:L-cysteine gamma-ligase (ADP-forming) (EC 6.3.2.2), encoded by ECBG_RS01425.